One subsystem of model_PKT (anicetdji/metabolic-modelling), a genome-scale metabolic model of Escherichia coli str. K-12 substr. MG1655: 16 reactions and 15 genes.
The model file names no subsystems; reactions are grouped by the subsystem or pathway that their identifiers have in BiGG, VMH, KEGG or MetaCyc, so a group may be only a fragment of its pathway.

- (R)-2,3-Dihydroxy-3-methylbutanoate => 3-Methyl-2-oxobutanoate + H2O in the cytoplasm. dihydroxy-acid dehydratase (2,3-dihydroxy-3-methylbutanoate) (EC 4.2.1.9), encoded by ilvD.
- 3-Methyl-2-oxobutanoate + Acetyl-CoA + H2O => 3-Carboxy-3-hydroxy-4-methylpentanoate + CoA + H+ in the cytoplasm. 2-isopropylmalate synthase (EC 2.3.3.13), encoded by leuA.
- 2-Isopropylmaleate + H2O <=> 3-Carboxy-3-hydroxy-4-methylpentanoate in the cytoplasm. 2-isopropylmalate hydratase (EC 4.2.1.33), encoded by leuD and leuC.
- 2-Oxoglutarate + L-Valine <=> 3-Methyl-2-oxobutanoate + L-Glutamate in the cytoplasm. valine transaminase (EC 2.6.1.42, 2.6.1.6), encoded by ilvE.
- 3-Methyl-2-oxobutanoate + L-Alanine <=> Pyruvate + L-Valine in the cytoplasm. Valine-pyruvate aminotransferase (EC 2.6.1.66), encoded by avtA.
- 2-Oxobutanoate + H+ + Pyruvate => (S)-2-Aceto-2-hydroxybutanoate + CO2 in the cytoplasm. 2-aceto-2-hydroxybutanoate synthase (EC 2.2.1.6), encoded by (ilvN and ilvB) or (ilvI and ilvH).
- (S)-2-Aceto-2-hydroxybutanoate + H+ + NADPH <=> (R)-2,3-Dihydroxy-3-methylpentanoate + NADP+ in the cytoplasm. ketol-acid reductoisomerase (2-Acetolactate) (EC 1.1.1.86), encoded by ilvC.
- (R)-2,3-Dihydroxy-3-methylpentanoate => (S)-3-Methyl-2-oxopentanoate + H2O in the cytoplasm. Dihydroxy-acid dehydratase (2,3-dihydroxy-3-methylpentanoate) (EC 4.2.1.9), encoded by ilvD.
- 2-Oxoglutarate + L-Isoleucine <=> (S)-3-Methyl-2-oxopentanoate + L-Glutamate in the cytoplasm. isoleucine transaminase (EC 2.6.1.42), encoded by ilvE.
- 4-Methyl-2-oxopentanoate + L-Glutamate => 2-Oxoglutarate + L-Leucine in the cytoplasm. leucine transaminase (irreversible) (EC 2.6.1.42, 2.6.1.6, 2.6.1.67), encoded by ilvE or tyrB.
- H+ + 2 Pyruvate => (S)-2-Acetolactate + CO2 in the cytoplasm. acetolactate synthase (EC 2.2.1.6), encoded by (ilvN and ilvB) or (ilvI and ilvH).
- (R)-2,3-Dihydroxy-3-methylbutanoate + NADP+ <=> (S)-2-Acetolactate + H+ + NADPH in the cytoplasm. ketol-acid reductoisomerase (2,3-dihydroxy-3-methylbutanoate) (EC 1.1.1.383, 1.1.1.86), encoded by ilvC.
- 3-Carboxy-2-hydroxy-4-methylpentanoate + NAD+ => 3-Carboxy-4-methyl-2-oxopentanoate + H+ + NADH in the cytoplasm. 3-isopropylmalate dehydrogenase (EC 1.1.1.85), encoded by leuB.
- 3-Carboxy-4-methyl-2-oxopentanoate + H+ => 4-Methyl-2-oxopentanoate + CO2 in the cytoplasm. 2-Oxo-4-methyl-3-carboxypentanoate decarboxylation (EC 1.1.1.85), spontaneous (no gene).
- 3-Carboxy-2-hydroxy-4-methylpentanoate <=> 2-Isopropylmaleate + H2O in the cytoplasm. 3-isopropylmalate dehydratase (EC 4.2.1.33), encoded by leuD and leuC.
- L-Threonine => 2-Oxobutanoate + Ammonium in the cytoplasm. L-threonine deaminase (EC 4.3.1.19), encoded by tdcB or ilvA.

Subsystem: Valine, leucine, and isoleucine metabolism